GCF_964252155.1 (pascalaldo/bigg_models_data): NAD Metabolism
Organism: an organism or community that the file does not name
3 reactions and 5 genes.
The model file names no subsystems; reactions are grouped by the subsystem or pathway that their identifiers have in BiGG, VMH, KEGG or MetaCyc, so a group may be only a fragment of its pathway.

reaction | equation | compartment | EC | gene rule | PMID
Deamino-NAD+ nucleotidohydrolase | Deamino-NAD+ + H2O → AMP + 2 H+ + Nicotinate D-ribonucleotide | cytosol | 3.6.1.22, 3.6.1.9 | CLOINNGCF_964252155_06950 | -
Nicotinate-mononucleotide adenylyltransferase | ATP + Deamino-NAD+ + L-Glutamine + H2O → AMP + L-Glutamate + H+ + NAD+ + Diphosphate | cytosol | 6.3.5.1 | CLOINNGCF_964252155_05765 or CLOINNGCF_964252155_06000 | -
Purine nucleoside phosphorylase | Phosphate + N Ribosylnicotinamide ⇌ H+ + Nicotinamide + Alpha-D-Ribose 1-phosphate | cytosol | 2.4.2.1 | CLOINNGCF_964252155_14845 or CLOINNGCF_964252155_16045 | -

Genes: CLOINNGCF_964252155_06950, CLOINNGCF_964252155_05765, CLOINNGCF_964252155_06000, CLOINNGCF_964252155_14845, CLOINNGCF_964252155_16045